Reactions with no subsystem in an organism or community that the file does not name (part 2 of 2)
Subsystem of SRR22360819_bin.20 (ParkinsonLab/Chicken_microbiome), a genome-scale metabolic model of an organism or community that the file does not name. It holds 388 reactions and 42 genes.

179. Cytidine aminohydrolase (rxn01368_c0), EC 3.5.4.5, 3.5.4.14
   H2O + H+ + Cytidine → NH3 + Uridine  (cytosol)

180. Na+/malate symporter (rxn05207_c0)
   L-Malate [extracellular space] + 2 Na+ [extracellular space] ⇌ L-Malate [cytosol] + 2 Na+ [cytosol]
   Genes: k141_12562_3994_2711

181. Maltose permease MAL31 (rxn05605_c0), EC 2.A.56.-.-
   2 H+ [extracellular space] + L-Malate [extracellular space] ⇌ 2 H+ [cytosol] + L-Malate [cytosol]
   Genes: k141_12562_3994_2711

182. transport of malate [extraorganism-cytosol](secondary symport) TDT family (rxn12446_c0)
   H+ [extracellular space] + L-Malate [periplasm] ⇌ H+ [cytosol] + L-Malate [cytosol]
   Genes: k141_12562_3994_2711

183. Transport of citrate, extracellular (rxn05211_c0), EC 2.A.1.6.-
   3 H+ [extracellular space] + Citrate [extracellular space] ⇌ 3 H+ [cytosol] + Citrate [cytosol]
   Genes: k141_121780_427_1725

184. transport of citrate [extraorganism-cytosol](secondary symport) (rxn12371_c0)
   H+ [extracellular space] + Citrate [periplasm] ⇌ H+ [cytosol] + Citrate [cytosol]
   Genes: k141_121780_427_1725

185. Biotin ABC transporter (rxn05223_c0)
   H2O [cytosol] + ATP [cytosol] + BIOT [extracellular space] → Phosphate [cytosol] + H+ [cytosol] + ADP [cytosol] + BIOT [cytosol]
   Genes: k141_6947_1693_959

186. INSt2r (rxn05316_c0)
   H+ [extracellular space] + Inosine [extracellular space] ⇌ H+ [cytosol] + Inosine [cytosol]
   Genes: k141_144617_5074_3587

187. transport of inosine [extraorganism-cytosol](secondary symport) (rxn12445_c0)
   H+ [extracellular space] + Inosine [periplasm] ⇌ H+ [cytosol] + Inosine [cytosol]
   Genes: k141_144617_5074_3587

188. ADNt2r (rxn05318_c0)
   H+ [extracellular space] + Adenosine [extracellular space] ⇌ H+ [cytosol] + Adenosine [cytosol]
   Genes: k141_144617_5074_3587

189. transport of adenosine [extraorganism-cytosol](secondary symport) (rxn12381_c0)
   H+ [extracellular space] + Adenosine [periplasm] ⇌ H+ [cytosol] + Adenosine [cytosol]
   Genes: k141_144617_5074_3587

190. iron (II) transport via ABC system (rxn05555_c0)
   H2O [cytosol] + ATP [cytosol] + Fe2+ [extracellular space] → Phosphate [cytosol] + H+ [cytosol] + ADP [cytosol] + Fe2+ [cytosol]
   Genes: k141_118815_7_948 or k141_166956_2649_1015 or k141_180993_967_2232 or k141_181894_850_1932

191. Transport of Fe2+ (rxn08473_c0)
   H+ [extracellular space] + Fe2+ [extracellular space] ⇌ H+ [cytosol] + Fe2+ [cytosol]

192. glycine transport in/out via proton symport (rxn05582_c0), EC 2.A.3.1.-
   H+ [extracellular space] + Glycine [extracellular space] ⇌ H+ [cytosol] + Glycine [cytosol]
   Genes: k141_115532_1572_181 or k141_65307_2573_1197

193. glycine transport in via sodium symport (periplasm) (rxn08661_c0)
   Na+ [extracellular space] + Glycine [extracellular space] ⇌ Glycine [cytosol] + Na+ [cytosol]
   Genes: k141_115532_1572_181 or k141_65307_2573_1197

194. 5-Phospho-D-ribosylamine:glycine ligase (ADP-forming) (rxn02895_c0), EC 6.3.4.13
   ATP + Glycine + 5-Phosphoribosylamine → Phosphate + H+ + ADP + GAR  (cytosol)

195. Myo-inositol transporter 1 (rxn05593_c0)
   H+ [extracellular space] + L-Inositol [extracellular space] ⇌ H+ [cytosol] + L-Inositol [cytosol]
   Genes: k141_144617_5074_3587

196. Na+/myo-inositol symporter (periplasm) (rxn08752_c0)
   Na+ [extracellular space] + L-Inositol [extracellular space] ⇌ L-Inositol [cytosol] + Na+ [cytosol]
   Genes: k141_144617_5074_3587

197. potassium irreversible transport via proton symporter (rxn05595_c0), EC 2.A.37.-.-
   H+ [cytosol] + K+ [extracellular space] ⇌ H+ [extracellular space] + K+ [cytosol]
   Genes: k141_161847_1019_2455 or k141_183867_2_1195

198. Na(+)-transporting ATPase (rxn05622_c0), EC 3.6.3.7, 7.2.2.1, 7.2.2.3
   H2O [cytosol] + ATP [cytosol] + Na+ [cytosol] → Phosphate [cytosol] + H+ [cytosol] + ADP [cytosol] + Na+ [extracellular space]
   Genes: k141_133074_2059_50 or k141_177390_1772_6 or k141_63038_901_2976 or k141_64972_38_2125

199. diphosphate transport in via ABC system (rxn05635_c0)
   H2O [cytosol] + ATP [cytosol] + PPi [extracellular space] → PPi [cytosol] + Phosphate [cytosol] + H+ [cytosol] + ADP [cytosol]
   Genes: k141_63038_889_2976 or k141_64972_38_2125

200. sulfate transport in via proton symport (rxn05651_c0), EC 2.A.53.-.-
   2 H+ [extracellular space] + Sulfate [extracellular space] ⇌ 2 H+ [cytosol] + Sulfate [cytosol]
   Genes: k141_117273_2050_731 or k141_27248_1654_347

201. sulfate transport via sodium symport (rxn12811_c0)
   2 Na+ [extracellular space] + Sulfate [extracellular space] ⇌ Sulfate [cytosol] + 2 Na+ [cytosol]
   Genes: k141_117273_2050_731 or k141_27248_1654_347

202. ATP:sulfate adenylyltransferase (rxn00379_c0), EC 2.7.7.4
   ATP + Sulfate ⇌ PPi + APS  (cytosol)

203. AMP,sulfite:acceptor oxidoreductase (adenosine-5'-phosphosulfate-forming) (rxn11934_c0), EC 1.8.99.2
   APS + FADH2 → 2 H+ + AMP + Sulfite + FAD  (cytosol)

204. hydrogen-sulfide:NADP+ oxidoreductase (rxn00623_c0), EC 1.8.1.2
   3 H+ + 3 NADPH + Sulfite → 3 H2O + H2S + 3 NADP  (cytosol)

205. h2s transport (periplasm) (rxn08689_c0)
   H+ [cytosol] + H2S [cytosol] ⇌ H+ [extracellular space] + H2S [extracellular space]

206. L-serine hydro-lyase (adding hydrogen sulfide, L-cysteine-forming) (rxn05909_c0), EC 4.2.1.22, 4.2.1.21
   H+ + L-Serine + H2S ⇌ H2O + L-Cysteine  (cytosol)

207. L-cysteine export via ABC system (cytoplasm to periplasm) (rxn08280_c0)
   H2O [cytosol] + ATP [cytosol] + L-Cysteine [cytosol] → Phosphate [cytosol] + H+ [cytosol] + ADP [cytosol] + L-Cysteine [extracellular space]
   Genes: k141_178457_932_162

208. ATP phosphohydrolase (polar-amino-acid-importing) (rxn05237_c0), EC 3.6.3.21
   H2O [cytosol] + ATP [cytosol] + L-Cysteine [extracellular space] → Phosphate [cytosol] + H+ [cytosol] + ADP [cytosol] + L-Cysteine [cytosol]
   Genes: k141_178457_932_162

209. L-cysteine reversible transport via proton symport (rxn09690_c0)
   H+ [extracellular space] + L-Cysteine [extracellular space] ⇌ H+ [cytosol] + L-Cysteine [cytosol]
   Genes: k141_117273_2050_731

210. phosphopantothenate-cysteine ligase (rxn10003_c0)
   CTP + L-Cysteine + 4-phosphopantothenate → Phosphate + H+ + CDP + (R)-4'-Phosphopantothenoyl-L-cysteine  (cytosol)

211. N-[(R)-4'-Phosphopantothenoyl]-L-cysteine carboxy-lyase (rxn02341_c0), EC 4.1.1.36
   H+ + (R)-4'-Phosphopantothenoyl-L-cysteine → CO2 + Phosphopantetheine  (cytosol)

212. ATP:pantetheine-4'-phosphate adenylyltransferase (rxn02175_c0), EC 2.7.7.3
   ATP + Phosphopantetheine ⇌ PPi + Dephospho-CoA  (cytosol)

213. ATP:dephospho-CoA 3'-phosphotransferase (rxn00100_c0), EC 2.7.1.24
   ATP + Dephospho-CoA → H+ + ADP + CoA  (cytosol)

214. Xanthosine transport via proton symport (rxn05680_c0)
   H+ [extracellular space] + Xanthosine [extracellular space] ⇌ H+ [cytosol] + Xanthosine [cytosol]
   Genes: k141_144617_5074_3587

215. L-fucose transport via proton symport (rxn05691_c0)
   H+ [extracellular space] + L-Fucose [extracellular space] ⇌ H+ [cytosol] + L-Fucose [cytosol]
   Genes: k141_181894_850_1932

216. L-alanine transport via ABC system (periplasm) (rxn08097_c0), EC 3.6.3.22
   H2O [cytosol] + ATP [cytosol] + L-Alanine [extracellular space] → Phosphate [cytosol] + H+ [cytosol] + ADP [cytosol] + L-Alanine [cytosol]
   Genes: k141_139734_791_1495 or k141_139734_25_774 or k141_149878_1095_355 or k141_178457_935_168

217. Chloride/proton antiport (rxn08233_c0)
   H+ [cytosol] + 2 Cl- [extracellular space] ⇌ H+ [extracellular space] + 2 Cl- [cytosol]
   Genes: k141_117273_2050_731 or k141_121780_427_1725 or k141_27248_1654_347

218. copper transport out via proton antiport (rxn08275_c0)
   H+ [extracellular space] + Cu2+ [cytosol] ⇌ H+ [cytosol] + Cu2+ [extracellular space]
   Genes: k141_121780_427_1725

219. deoxyguanosine transport in via proton symport (periplasm) (rxn08323_c0)
   H+ [extracellular space] + Deoxyguanosine [extracellular space] ⇌ H+ [cytosol] + Deoxyguanosine [cytosol]
   Genes: k141_144617_5074_3587

220. deoxyuridine transport in via proton symport (periplasm) (rxn08376_c0)
   H+ [extracellular space] + Deoxyuridine [extracellular space] ⇌ H+ [cytosol] + Deoxyuridine [cytosol]
   Genes: k141_117273_2050_731

221. transport of deoxyuridine [extraorganism-cytosol](secondary symport) (rxn12418_c0)
   H+ [extracellular space] + Deoxyuridine [periplasm] ⇌ H+ [cytosol] + Deoxyuridine [cytosol]
   Genes: k141_117273_2050_731

222. K(+)-importing ATPase (rxn08762_c0), EC 3.6.3.10, 3.6.3.12, 7.2.2.d
   H2O [cytosol] + ATP [cytosol] + K+ [extracellular space] → Phosphate [cytosol] + H+ [cytosol] + ADP [cytosol] + K+ [cytosol]
   Genes: k141_177390_1772_6

223. maltotetraose transport via ABC system (periplasm) (rxn08877_c0), EC 3.6.3.18, 7.5.2.1
   H2O [cytosol] + ATP [cytosol] + Maltotetraose [extracellular space] → Phosphate [cytosol] + H+ [cytosol] + ADP [cytosol] + Maltotetraose [cytosol]
   Genes: k141_181894_850_1932 or k141_63750_1533_2828

224. D-fructose transport in via proton symport (rxn09681_c0)
   H+ [extracellular space] + D-Fructose [extracellular space] ⇌ H+ [cytosol] + D-Fructose [cytosol]
   Genes: k141_144617_5074_3587

225. UDPglucose:D-fructose 2-alpha-D-glucosyltransferase (rxn00579_c0), EC 2.4.1.13
   D-Fructose + UDP-glucose ⇌ UDP + Sucrose  (cytosol)

226. sucrose transport in via proton symport (rxn09658_c0)
   H+ [extracellular space] + Sucrose [extracellular space] ⇌ H+ [cytosol] + Sucrose [cytosol]

227. D-glucose aldose-ketose-isomerase (rxn15035_c0), EC 5.3.1.5
   beta-D-Glucose ⇌ D-Fructose  (cytosol)

228. H+/K+ gastric/non-gastric P-ATPase and ABC ATPase (rxn10558_c0)
   H2O [cytosol] + ATP [cytosol] + K+ [extracellular space] → Phosphate [cytosol] + ADP [cytosol] + H+ [extracellular space] + K+ [cytosol]
   Genes: k141_177390_1772_6

229. Na+/K+-exchanging ATPase (rxn10578_c0)
   H2O [cytosol] + ATP [cytosol] + Na+ [cytosol] + K+ [extracellular space] → Phosphate [cytosol] + H+ [cytosol] + ADP [cytosol] + Na+ [extracellular space] + K+ [cytosol]
   Genes: k141_177390_1772_6

230. potassium sodium antiporter (rxn10820_c0)
   Na+ [extracellular space] + K+ [cytosol] ⇌ Na+ [cytosol] + K+ [extracellular space]
   Genes: k141_161847_1019_2455 or k141_183867_2_1195

231. L-arabinose transport via ABC system (rxn10822_c0)
   H2O [cytosol] + ATP [cytosol] + D-Arabinose [extracellular space] → Phosphate [cytosol] + H+ [cytosol] + ADP [cytosol] + D-Arabinose [cytosol]
   Genes: k141_144617_5074_3587 or k141_181894_850_1932

232. ATP phosphohydrolase (polar-amino-acid-importing) (rxn10883_c0), EC 3.6.3.21
   H2O [cytosol] + ATP [cytosol] + L-Serine [extracellular space] → Phosphate [cytosol] + H+ [cytosol] + ADP [cytosol] + L-Serine [cytosol]
   Genes: k141_139734_791_1495 or k141_139734_25_774 or k141_146642_2739_1972 or k141_178457_935_168

233. Phosphatidylserine syntase (n-C18:0) (rxn09210_c0), EC 2.7.8.8
   L-Serine + CDP-1,2-dioctadecanoylglycerol → 2 H+ + CMP + phosphatidylserine dioctadecanoyl  (cytosol)

234. Phosphatidylserine decarboxylase (n-C18:0) (rxn09202_c0), EC 4.1.1.65
   2 H+ + phosphatidylserine dioctadecanoyl → CO2 + phosphatidylethanolamine dioctadecanoyl  (cytosol)

235. L-serine via sodium symport (periplasm) (rxn09247_c0)
   Na+ [extracellular space] + L-Serine [extracellular space] ⇌ L-Serine [cytosol] + Na+ [cytosol]

236. rxn11140 (rxn11140_c0)
   H2O [cytosol] + ATP [cytosol] + Maltodextrin [extracellular space] → Phosphate [cytosol] + H+ [cytosol] + ADP [cytosol] + Maltodextrin [cytosol]
   Genes: k141_181894_850_1932

237. phosphate ABC transporter permease protein (rxn11268_c0)
   PPi [cytosol] + 3 H+ [cytosol] → 3 H+ [extracellular space] + PPi [extracellular space]
   Genes: k141_63038_889_2976 or k141_64972_38_2125

238. transport of benzoate [periplasm-cytosol](secondary symport) irreversible (rxn12435_c0)
   H+ [extracellular space] + Benzoate [extracellular space] ⇌ H+ [cytosol] + Benzoate [cytosol]
   Genes: k141_139734_791_1495

239. Taurine transport via proton symport (rxn12554_c0)
   H+ [extracellular space] + Taurine [extracellular space] ⇌ H+ [cytosol] + Taurine [cytosol]
   Genes: k141_12562_3994_2711

240. Taurine:2-oxoglutarate aminotransferase (rxn01233_c0), EC 2.6.1.55
   2-Oxoglutarate + Taurine → L-Glutamate + Sulfoacetaldehyde  (cytosol)

241. Itaconate transport via proton symport (rxn12562_c0)
   2 H+ [extracellular space] + Itaconate [extracellular space] ⇌ 2 H+ [cytosol] + Itaconate [cytosol]
   Genes: k141_12562_3994_2711

242. Cellobiose transport via proton symport (rxn12598_c0)
   H+ [extracellular space] + CELB [extracellular space] ⇌ H+ [cytosol] + CELB [cytosol]
   Genes: k141_63750_1533_2828

243. NADH-Ubiquinone Oxidoreductase (Na+ translocating) (rxn13753_c0)
   H+ [cytosol] + NADH [cytosol] + 2 Na+ [cytosol] + Ubiquinone-8 [cytosol] → NAD [cytosol] + 2 Na+ [extracellular space] + Ubiquinol-8 [cytosol]
   Genes: k141_115532_1572_181 or k141_117273_2050_731 or k141_121780_427_1725 or k141_161847_1019_2455 or k141_183867_2_1195 or k141_27248_1654_347 or k141_65307_2573_1197

244. 4-Aminobutyrate transport via ABC system (rxn13794_c0)
   H2O [cytosol] + ATP [cytosol] + GABA [extracellular space] → Phosphate [cytosol] + H+ [cytosol] + ADP [cytosol] + GABA [cytosol]
   Genes: k141_118815_1_948

245. D-mannose transport via ABC system (rxn13849_c0)
   H2O [cytosol] + ATP [cytosol] + D-Mannose [extracellular space] → Phosphate [cytosol] + H+ [cytosol] + ADP [cytosol] + D-Mannose [cytosol]
   Genes: k141_181894_850_1932 or k141_63750_1533_2828

246. D-mannitol transport via ABC system (rxn13853_c0)
   H2O [cytosol] + ATP [cytosol] + D-Mannitol [extracellular space] → Phosphate [cytosol] + H+ [cytosol] + ADP [cytosol] + D-Mannitol [cytosol]
   Genes: k141_181894_850_1932

247. Deoxycholate transporter (rxn43262_c0)
   H+ [cytosol] + Deoxycholate [cytosol] ⇌ H+ [extracellular space] + Deoxycholate [extracellular space]
   Genes: k141_121780_427_1725

248. folate ABC transporter (rxn90019_c0)
   H2O [cytosol] + ATP [cytosol] + Folate [extracellular space] → Phosphate [cytosol] + H+ [cytosol] + ADP [cytosol] + Folate [cytosol]
   Genes: k141_15866_1545_706 or k141_6947_2537_1692

249. H2Ot5 (rxn05319_c0)
   H2O [extracellular space] ⇌ H2O [cytosol]

250. Ammonia transport via diffusion (rxn05466_c0)
   NH3 [extracellular space] ⇌ NH3 [cytosol]

251. CO2 transporter via diffusion (rxn05467_c0)
   CO2 [extracellular space] ⇌ CO2 [cytosol]

252. O2 transport via diffusion (rxn05468_c0)
   O2 [extracellular space] ⇌ O2 [cytosol]

253. 5-Methylthio-D-ribose transport in/out via proton symport (rxn05481_c0)
   H+ [extracellular space] + 5-Methylthio-D-ribose [extracellular space] ⇌ H+ [cytosol] + 5-Methylthio-D-ribose [cytosol]

254. propionate transp or t in via proton symp or t (rxn05634_c0), EC 2.A.20.-.-
   H+ [extracellular space] + Propionate [extracellular space] ⇌ H+ [cytosol] + Propionate [cytosol]

255. Urea transport via facilitate diffusion (rxn05667_c0)
   Urea [extracellular space] ⇌ Urea [cytosol]

256. (R)-Propane-1,2-diol transport via diffusion (extracellular to periplasm) (rxn07919_c0)
   (R)-1,2-Propanediol [cytosol] ⇌ (R)-1,2-Propanediol [extracellular space]

257. (S)-Propane-1,2-diol transport via diffusion (extracellular to periplasm) (rxn07921_c0)
   1,2-Propanediol [cytosol] ⇌ 1,2-Propanediol [extracellular space]

258. Cyanide transport via diffusion (extracellular to periplasm) (rxn08276_c0)
   HCN [cytosol] ⇌ HCN [extracellular space]

259. Dimethyl sulfoxide transport via diffusion (extracellular to periplasm) (rxn08358_c0)
   DMSO [cytosol] ⇌ DMSO [extracellular space]

260. Dimethyl sulfide transport via diffusion (extracellular to periplasm) (rxn08359_c0)
   Methyl sulfide [cytosol] ⇌ Methyl sulfide [extracellular space]

261. ethanol transport via diffusion (extracellular to periplasm) (rxn08428_c0)
   Ethanol [cytosol] ⇌ Ethanol [extracellular space]

262. hydrogen peroxide transport via diffusion (external) (rxn08685_c0)
   H2O2 [cytosol] ⇌ H2O2 [extracellular space]

263. hydrogen transport via diffusion (extracellular to periplasm) (rxn08691_c0)
   H2 [cytosol] ⇌ H2 [extracellular space]

264. Indole transport via diffusion (extracellular to periplasm) (rxn08751_c0)
   indol [cytosol] ⇌ indol [extracellular space]

265. molybdate transport via diffusion (extracellular to periplasm) (rxn08956_c0)
   Molybdate [cytosol] ⇌ Molybdate [extracellular space]

266. nitrious oxide transport via diffusion (extracellular to periplasm) (rxn08966_c0)
   Nitrous oxide [cytosol] ⇌ Nitrous oxide [extracellular space]

267. nitric oxide transport via diffusion (extracellular to periplasm) (rxn09008_c0)
   NO [cytosol] ⇌ NO [extracellular space]

268. propanal transport via diffusion (extracellular to periplasm) (rxn09169_c0)
   Propanal [cytosol] ⇌ Propanal [extracellular space]

269. Trimethylamine N-oxide transport via diffusion (extracellular to periplasm) (rxn09317_c0)
   (CH3)3NO [cytosol] ⇌ (CH3)3NO [extracellular space]

270. Methanethiol Transport (rxn10470_c0)
   MTTL [extracellular space] ⇌ MTTL [cytosol]

271. Methane Transport (rxn10471_c0)
   Methane [extracellular space] ⇌ Methane [cytosol]

272. Methanol diffusion (rxn10570_c0)
   Methanol [extracellular space] ⇌ Methanol [cytosol]

273. Nitrogen exchange, diffusion (rxn10577_c0)
   N2 [extracellular space] ⇌ N2 [cytosol]

274. Ex16 (rxn31154_c0)
   hn [extracellular space] ⇌ hn [cytosol]

275. TrnRxn_cpd03662 (rxn39175_c0)
   n-Butanol [cytosol] ⇌ n-Butanol [extracellular space]

276. Acetone diffusion (rxn90022_c0)
   Acetone [cytosol] ⇌ Acetone [extracellular space]

277. rxn90023_c0
   1,3-Propanediol [cytosol] ⇌ 1,3-Propanediol [extracellular space]

278. 5-aminolevulinate hydro-lyase (adding 5-aminolevulinate and cyclizing; porphobilinogen-forming) (rxn00029_c0), EC 4.2.1.24
   2 5-Aminolevulinate → 2 H2O + H+ + Porphobilinogen  (cytosol)

279. porphobilinogen:(4-[2-carboxyethyl]-3-[carboxymethyl]pyrrol-2-yl)methyltransferase (hydrolysing) (rxn00060_c0), EC 2.5.1.61, 4.3.1.8
   H2O + 4 Porphobilinogen → 4 NH3 + Hydroxymethylbilane  (cytosol)

280. Hydroxymethylbilane hydro-lyase(cyclizing) (rxn02264_c0), EC 4.2.1.75
   Hydroxymethylbilane ⇌ H2O + UroporphyrinogenIII  (cytosol)

281. Uroporphyrinogen-III carboxy-lyase (rxn02288_c0), EC 4.1.1.37
   4 H+ + UroporphyrinogenIII → 4 CO2 + CoproporphyrinogenIII  (cytosol)

282. ATP:NAD+ 2'-phosphotransferase (rxn00077_c0), EC 2.7.1.23
   ATP + NAD → H+ + ADP + NADP  (cytosol)

283. UTP:N-acetyl-alpha-D-glucosamine-1-phosphate uridylyltransferase (rxn00293_c0), EC 2.7.7.23
   UTP + N-Acetyl-D-glucosamine1-phosphate ⇌ PPi + UDP-N-acetylglucosamine  (cytosol)

284. UDP-N-acetyl-D-glucosamine 2-epimerase (rxn00297_c0), EC 5.1.3.14
   UDP-N-acetylglucosamine ⇌ UDP-N-acetyl-D-mannosamine  (cytosol)

285. stearoyl-lipoteichoic acid synthesis (n=24), linked, N-acetylglucosamine substituted (rxn10309_c0), EC 2.7.8.-
   Stearoyllipoteichoic acid (n=24), linked, unsubstituted + 24 UDP-N-acetylglucosamine ⇌ 24 UDP + Stearoyllipoteichoic acid (n=24), linked, N-acetyl-D-glucosamine  (cytosol)

286. UTP:ammonia ligase(ADP-forming) (rxn00410_c0), EC 6.3.4.2
   ATP + NH3 + UTP → Phosphate + 2 H+ + ADP + CTP  (cytosol)

287. CTP:sn-glycerol-3-phosphate cytidylyltransferase (rxn00621_c0), EC 2.7.7.39
   CTP + Glycerol-3-phosphate ⇌ PPi + CDPglycerol  (cytosol)

288. stearoyl-lipoteichoic acid synthesis (n=24), linked, unsubstituted (rxn10291_c0), EC 2.7.8.12
   24 CDPglycerol + Diglucosyl-1,2 distearoylglycerol ⇌ 24 H+ + 24 CMP + Stearoyllipoteichoic acid (n=24), linked, unsubstituted  (cytosol)

289. stearoyl-lipoteichoic acid synthesis (n=24), linked, glucose substituted (rxn10300_c0), EC 2.4.1.52
   24 UDP-glucose + Stearoyllipoteichoic acid (n=24), linked, unsubstituted ⇌ 24 UDP + Stearoyllipoteichoic acid (n=24), linked, glucose substituted  (cytosol)

290. CDP-diacylglycerol synthetase (n-C18:0) (rxn08311_c0), EC 2.7.7.41
   CTP + 1,2-dioctadecanoyl-sn-glycerol 3-phosphate → PPi + H+ + CDP-1,2-dioctadecanoylglycerol  (cytosol)

291. Phosphatidylglycerol synthase (n-C18:0) (rxn09113_c0), EC 2.7.8.5
   Glycerol-3-phosphate + CDP-1,2-dioctadecanoylglycerol → CMP + Phosphatidylglycerophosphate dioctadecanoyl  (cytosol)

292. phosphatidylglycerol phosphate phosphatase (n-C18:0) (rxn09106_c0), EC 3.1.3.27
   H2O + Phosphatidylglycerophosphate dioctadecanoyl → Phosphate + H+ + Phosphatidylglycerol dioctadecanoyl  (cytosol)

293. glycolaldehyde:NAD+ oxidoreductase (rxn00979_c0), EC 1.2.1.21
   H2O + NAD + Glycolaldehyde ⇌ 2 H+ + NADH + Glycolate  (cytosol)

294. 2-Phospho-D-glycerate 2,3-phosphomutase (rxn01106_c0), EC 5.4.2.11, 3.1.3.13
   2-Phospho-D-glycerate ⇌ 3-Phosphoglycerate  (cytosol)

295. ATP:3-phospho-D-glycerate 1-phosphotransferase (rxn01100_c0), EC 2.7.2.3
   ATP + 3-Phosphoglycerate ⇌ ADP + 1,3-Bisphospho-D-glycerate  (cytosol)

296. D-Glyceraldehyde-3-phosphate:NAD+ oxidoreductase(phosphorylating) (rxn00781_c0), EC 1.2.1.12
   Phosphate + NAD + Glyceraldehyde3-phosphate ⇌ H+ + NADH + 1,3-Bisphospho-D-glycerate  (cytosol)

297. 4-methyl-2-oxopentanoate:NAD+ oxidoreductase (CoA-mehtylpropanoylating) (rxn01207_c0), EC 1.2.1.25
   CoA + NAD + 4MOP → CO2 + NADH + Isovaleryl-CoA  (cytosol)

298. 5-O-(1-Carboxyvinyl)-3-phosphoshikimate phosphate-lyase (chorismate-forming) (rxn01255_c0), EC 4.2.3.5
   5-O--1-Carboxyvinyl-3-phosphoshikimate → Phosphate + Chorismate  (cytosol)

299. para-aminobenzoate synthetase component II (rxn11258_c0)
   L-Glutamine + Chorismate → H+ + Pyruvate + L-Glutamate + ABEE  (cytosol)

300. Chorismate pyruvatemutase (rxn01256_c0), EC 5.4.99.5
   Chorismate → Prephenate  (cytosol)

301. prephenate hydro-lyase (decarboxylating; phenylpyruvate-forming) (rxn01000_c0), EC 4.2.1.51
   H+ + Prephenate → H2O + CO2 + Phenylpyruvate  (cytosol)

302. (S)-dihydroorotate:NADP+ oxidoreductase (rxn01359_c0), EC 1.3.1.15
   NADP + S-Dihydroorotate ⇌ H+ + NADPH + Orotate  (cytosol)

303. Orotidine-5'-phosphate:diphosphate phospho-alpha-D-ribosyl-transferase (rxn01362_c0), EC 2.4.2.10
   PRPP + Orotate → PPi + H+ + Orotidylic acid  (cytosol)

304. ATP:dUMP phosphotransferase (rxn01517_c0), EC 2.7.4.12, 2.7.4.13, 2.7.4.9
   H+ + ATP + dUMP ⇌ ADP + dUDP  (cytosol)

305. (S)-4-Amino-5-oxopentanoate 4,5-aminomutase (rxn01629_c0), EC 5.4.3.8
   5-Aminolevulinate ⇌ L-Glutamate1-semialdehyde  (cytosol)

306. ATP:shikimate 3-phosphotransferase (rxn01739_c0), EC 2.7.1.71
   ATP + Shikimate → H+ + ADP + 3-phosphoshikimate  (cytosol)

307. Shikimate:NADP+ 3-oxidoreductase (rxn01740_c0), EC 1.1.1.25, 1.1.1.282
   NADP + Shikimate ⇌ H+ + NADPH + 3-Dehydroshikimate  (cytosol)

308. ATP:nicotinamide-nucleotide adenylyltransferase (rxn02155_c0), EC 2.7.7.18
   ATP + Nicotinate ribonucleotide ⇌ PPi + Deamido-NAD  (cytosol)

309. deamido-NAD+:ammonia ligase (AMP-forming) (rxn00138_c0), EC 6.3.1.5, 6.3.5.1
   ATP + NH3 + Deamido-NAD → PPi + 2 H+ + AMP + NAD  (cytosol)

310. 3-Dehydroquinate hydro-lyase (rxn02213_c0), EC 4.2.1.10
   5-Dehydroquinate → H2O + 3-Dehydroshikimate  (cytosol)

311. (S)-3-methyl-2-oxopentanoate:NAD+ 2-oxidoreductase (CoA-methylbutanoylating) (rxn02269_c0), EC 1.2.1.25
   CoA + NAD + 3MOP → CO2 + NADH + 2-Methylbutyryl-CoA  (cytosol)

312. ATP:4-(Cytidine 5'-diphospho)-2-C-methyl-D-erythritol 2-phosphotransferase (rxn03908_c0), EC 2.7.1.148
   ATP + 4--cytidine5-diphospho-2-C-methyl-D-erythritol → H+ + ADP + 2-phospho-4--cytidine5-diphospho-2-C-methyl-D-erythritol  (cytosol)

313. 1-Deoxy-D-xylulose-5-phosphate isomeroreductase (rxn03958_c0), EC 1.1.1.267
   NADP + 2-C-methyl-D-erythritol4-phosphate ⇌ H+ + NADPH + 1-deoxy-D-xylulose5-phosphate  (cytosol)

314. pyrimidine phosphatase (rxn05039_c0), EC 3.1.3.104
   H2O + 5-Amino-6--5-phosphoribitylaminouracil → Phosphate + 4--1-D-Ribitylamino-5-aminouracil  (cytosol)

315. Riboflavin permease (rxn05224_c0)
   Riboflavin [extracellular space] ⇌ Riboflavin [cytosol]

316. D-Glucose-1-phosphate:riboflavin 5'-phosphotransferase (rxn15051_c0), EC 2.7.1.42
   Glucose-1-phosphate + Riboflavin ⇌ beta-D-Glucose + FMN  (cytosol)

317. ATP:FMN adenylyltransferase (rxn00122_c0), EC 2.7.7.2
   ATP + FMN ⇌ PPi + FAD  (cytosol)

318. Riboflavin-5-phosphate phosphohydrolase (acid optimum) (rxn00391_c0), EC 3.1.3.2
   H2O + FMN → Phosphate + Riboflavin  (cytosol)

319. 2C-methyl-D-erythritol 2,4 cyclodiphosphate dehydratase (rxn05293_c0)
   H+ + NADH + 2-C-methyl-D-erythritol2-4-cyclodiphosphate → H2O + NAD + 1-Hydroxy-2-methyl-2-butenyl 4-diphosphate  (cytosol)

320. TYRt6 (rxn05301_c0), EC 2.A.3.1.-
   H+ [extracellular space] + L-Tyrosine [extracellular space] ⇌ H+ [cytosol] + L-Tyrosine [cytosol]

321. PHEt6 (rxn05306_c0), EC 2.A.3.1.-
   H+ [extracellular space] + L-Phenylalanine [extracellular space] ⇌ H+ [cytosol] + L-Phenylalanine [cytosol]

322. manganese transport in via proton antiport (rxn05618_c0), EC 2.A.55.-.-
   2 H+ [cytosol] + Mn2+ [extracellular space] ⇌ 2 H+ [extracellular space] + Mn2+ [cytosol]

323. L-tryptophan transport in via proton symport (rxn05663_c0), EC 2.A.3.1.-
   H+ [extracellular space] + L-Tryptophan [extracellular space] ⇌ H+ [cytosol] + L-Tryptophan [cytosol]

324. fatty-acid-CoA ligase (octadecanoate transport via vectoral Co-A coupling) (rxn08454_c0), EC 6.2.1.2, 6.2.1.3
   ATP [cytosol] + CoA [cytosol] + H+ [extracellular space] + ocdca [extracellular space] → PPi [cytosol] + 2 H+ [cytosol] + AMP [cytosol] + strcoa [cytosol]

325. acyl-CoA:sn-glycerol-3-phosphate 1-O-acyltransferase (rxn10204_c0), EC 2.3.1.15
   Glycerol-3-phosphate + strcoa → CoA + 1-octadecanoyl-sn-glycerol 3-phosphate  (cytosol)

326. stearoyl-1-acylglycerol-3-phosphate O-acyltransferase (rxn10213_c0), EC 2.3.1.51
   H+ + strcoa + 1-octadecanoyl-sn-glycerol 3-phosphate → CoA + 1,2-dioctadecanoyl-sn-glycerol 3-phosphate  (cytosol)

327. Phosphatidate phosphatase (n-C18:0) (rxn09067_c0), EC 3.1.3.4
   H2O + 1,2-dioctadecanoyl-sn-glycerol 3-phosphate → Phosphate + H+ + 1,2-Diacyl-sn-glycerol dioctadecanoyl  (cytosol)

328. stearoyl-UDP-glucosyltransferase (monoglucosyl) (rxn10282_c0)
   UDP-glucose + 1,2-Diacyl-sn-glycerol dioctadecanoyl ⇌ UDP + Monoglucosyl-1,2 distearoylglycerol  (cytosol)

329. stearoyl-UDP-glucosyltransferase (diglucosyl) (rxn10273_c0)
   UDP-glucose + Monoglucosyl-1,2 distearoylglycerol ⇌ UDP + Diglucosyl-1,2 distearoylglycerol  (cytosol)

330. magnesium (Mg+2) transport in/out via proton antiport (periplasm) (rxn08921_c0)
   2 H+ [cytosol] + Mg [extracellular space] ⇌ 2 H+ [extracellular space] + Mg [cytosol]

331. murein L,D-carboxypeptidase (murein5p5p) (periplasm) (rxn08928_c0), EC 3.4.17.13
   H2O + two linked disacharide pentapeptide murein units (uncrosslinked, middle of chain) ⇌ two linked disacharide pentapeptide and tripeptide murein units (uncrosslinked, middle of chain) + Ala-Ala  (cytosol)

332. UDP-N-acetylmuramoyl-L-alanyl-D-glutamyl-meso-2,6-diaminoheptanedioate:D-alanyl-D-alanine ligase(ADP-forming) (rxn03164_c0), EC 6.3.2.10, 6.3.2.15
   ATP + UDP-N-acetylmuramoyl-L-alanyl-D-gamma-glutamyl-meso-2-6-diaminopimelate + Ala-Ala → Phosphate + H+ + ADP + UDP-N-acetylmuramoyl-L-alanyl-D-glutamyl-6-carboxy-L-lysyl-D-alanyl- D-alanine  (cytosol)

333. Pantothenate sodium symporter (periplasm) (rxn09165_c0)
   Na+ [extracellular space] + PAN [extracellular space] ⇌ Na+ [cytosol] + PAN [cytosol]

334. Undecaprenyl diphosphate synthase (rxn09345_c0), EC 2.5.1.31
   8 Isopentenyldiphosphate + Farnesyldiphosphate → 8 PPi + 8 H+ + Bactoprenyl diphosphate  (cytosol)

335. UDP-N-acetylglucosamine pyrophosphorylase (rxn09486_c0)
   UTP + N-Acetyl-D-glucosamine1-phosphate → PPi + UDP-N-acetyl-D-galactosamine  (cytosol)

336. Thiamine transporter (rxn09657_c0)
   H+ [extracellular space] + Thiamin [extracellular space] ⇌ H+ [cytosol] + Thiamin [cytosol]

337. ATP:thiamine diphosphotransferase (rxn00440_c0), EC 2.7.6.2
   ATP + Thiamin → H+ + AMP + TPP  (cytosol)

338. phosphoribosylaminoimidazole carboxylase (ATP-dependent) (rxn10053_c0)
   H2O + CO2 + ATP + AIR → Phosphate + 2 H+ + ADP + 5'-Phosphoribosyl-4-carboxy-5-aminoimidazole  (cytosol)

339. ATP:N-acetyl-D-glucosamine 6-phosphotransferase (rxn15155_c0), EC 2.7.1.59
   ATP + N-Acetyl-beta-D-glucosamine → H+ + ADP + N-Acetyl-D-glucosamine 6-phosphate  (cytosol)

340. N-acetylglucosaminidase, extracellular (rxn90027_c0)
   H2O + N-Acetyl-beta-D-glucosaminyl-1,6-(N-acetyl-beta-D-glucosaminyl-1,3)- N-acetyl-D-galactosaminyl-R → N-Acetyl-D-glucosamine + N-Acetyl-beta-D-glucosaminyl-1,3-N-acetyl-D-galactosaminyl-R  (extracellular space)

341. alpha or beta glcosidase (acting on maltotridecaose) (rxn90034_c0), EC 3.2.1.1
   6 H2O + Maltotridecaose-e0 → D-Glucose + 6 Maltose  (extracellular space)

342. D-Glucose-ABC transport (rxn05147_c0), EC 7.5.2.-
   H2O [cytosol] + ATP [cytosol] + D-Glucose [extracellular space] → Phosphate [cytosol] + H+ [cytosol] + D-Glucose [cytosol] + ADP [cytosol]
   Genes: k141_144617_5074_3587 or k141_181894_850_1932 or k141_63750_1533_2828

343. maltose transport in via proton symport (rxn09673_c0)
   Maltose [extracellular space] + H+ [extracellular space] ⇌ H+ [cytosol] + Maltose [cytosol]
   Genes: k141_181894_850_1932 or k141_63750_1533_2828

344. Maltose alpha-D-glucosylmutase (rxn01134_c0), EC 5.4.99.16
   Maltose ⇌ TRHL  (cytosol)

345. alpha or beta glcosidase (acting on maltooctaose) (rxn90035_c0), EC 3.2.1.1
   3 H2O + Maltooctaose-e0 → 4 Maltose  (extracellular space)

346. alpha or beta glcosidase (acting on maltohexose) (rxn90036_c0), EC 3.2.1.1
   2 H2O + Maltohexaose-e0 → 3 Maltose  (extracellular space)

347. alpha or beta glcosidase (acting on maltoundecaose) (rxn90037_c0), EC 3.2.1.1
   5 H2O + Maltoundecaose-e0 → D-Glucose + 5 Maltose  (extracellular space)

348. Uracil permease (rxn05197_c0), EC 2.A.40.-.-
   H+ [extracellular space] + Uracil [extracellular space] ⇌ H+ [cytosol] + Uracil [cytosol]

349. Xanthine ion-coupled transport (rxn05202_c0), EC 2.A.40.-.-
   H+ [extracellular space] + XAN [extracellular space] ⇌ H+ [cytosol] + XAN [cytosol]

350. Cytidine-5'-monophosphate phosphohydrolase (rxn00363_c0), EC 3.1.3.5
   H2O + CMP → Phosphate + Cytidine  (cytosol)

351. 2'-Deoxyguanosine 5'-monophosphate phosphohydrolase (rxn01445_c0), EC 3.1.3.5
   H2O + dGMP → Phosphate + Deoxyguanosine  (cytosol)

352. UTP:alpha-D-glucose-1-phosphate uridylyltransferase (rxn00213_c0), EC 2.7.7.64, 2.7.7.9
   UTP + Glucose-1-phosphate ⇌ PPi + UDP-glucose  (cytosol)

353. CoA transporter (rxn10832_c0)
   CoA [extracellular space] ⇌ CoA [cytosol]

354. TRANS-RXNAVI-26716.ce (rxn29736_c0)
   GTP [cytosol] + H+ [extracellular space] → H+ [cytosol] + GTP [extracellular space]

355. debranching enzyme, glycogen α-1,6-glucanohydrolase (rxn90123_c0)
   H2O + Glycogen → Maltose + Amylotriose  (extracellular space)

356. zinc transport via ABC system (rxn05150_c0), EC 3.A.1.15.-, 7.2.2.s
   H2O [cytosol] + ATP [cytosol] + Zn2+ [extracellular space] → Phosphate [cytosol] + H+ [cytosol] + ADP [cytosol] + Zn2+ [cytosol]
   Genes: k141_33114_1593_7

357. Zn2+-exporting ATPase (rxn09388_c0), EC 3.6.3.5, 7.2.2.j
   H2O [cytosol] + ATP [cytosol] + Zn2+ [cytosol] → Phosphate [cytosol] + H+ [cytosol] + ADP [cytosol] + Zn2+ [extracellular space]
   Genes: k141_33114_1593_7

358. zinc (Zn+2) transport out via proton antiport (periplasm) (rxn09389_c0)
   Zn2+ [cytosol] + 2 H+ [extracellular space] ⇌ 2 H+ [cytosol] + Zn2+ [extracellular space]

359. ATP phosphohydrolase (polar-amino-acid-importing) (rxn05155_c0), EC 3.6.3.21, 7.4.2.1
   H2O [cytosol] + ATP [cytosol] + L-Glutamine [extracellular space] → Phosphate [cytosol] + H+ [cytosol] + ADP [cytosol] + L-Glutamine [cytosol]
   Genes: k141_146642_2733_1972 or k141_178457_932_165

360. Na+ Glutamine symporter (rxn05216_c0)
   L-Glutamine [extracellular space] + Na+ [extracellular space] ⇌ L-Glutamine [cytosol] + Na+ [cytosol]
   Genes: k141_65307_2573_1197

361. L-glutamine reversible transport via proton symport (rxn09678_c0)
   L-Glutamine [extracellular space] + H+ [extracellular space] ⇌ H+ [cytosol] + L-Glutamine [cytosol]
   Genes: k141_65307_2573_1197

362. L-glutamine transport in via proton antiport (vacuolar) (rxn13301_c0)
   L-Glutamine [cytosol] + H+ [extracellular space] → H+ [cytosol] + L-Glutamine [extracellular space]
   Genes: k141_65307_2573_1197

363. 5'-Phosphoribosylformylglycinamide:L-glutamine amido-ligase (ADP-forming) (rxn03084_c0), EC 6.3.5.3
   H2O + ATP + L-Glutamine + N-Formyl-GAR → Phosphate + H+ + ADP + L-Glutamate + 5'-Phosphoribosylformylglycinamidine  (cytosol)

364. Pyridoxal 5-phosphate synthase (rxn05144_c0), EC 4.3.3.6
   L-Glutamine + Glyceraldehyde3-phosphate + D-Ribulose5-phosphate → 3 H2O + Phosphate + H+ + L-Glutamate + Pyridoxal phosphate  (cytosol)

365. monosaccharide-transporting ATPase (rxn05160_c0), EC 3.6.3.17
   H2O [cytosol] + ATP [cytosol] + D-Ribose [extracellular space] → Phosphate [cytosol] + H+ [cytosol] + ADP [cytosol] + D-Ribose [cytosol]
   Genes: k141_120816_1817_3103 or k141_144617_5074_3587

366. D-ribose transport out via ABC system (rxn05644_c0), EC 3.A.1.2.-
   H2O [cytosol] + ATP [cytosol] + D-Ribose [cytosol] → Phosphate [cytosol] + H+ [cytosol] + ADP [cytosol] + D-Ribose [extracellular space]
   Genes: k141_120816_1817_3103 or k141_144617_5074_3587

367. ribose 5-phosphate phosphatase (rxn09222_c0)
   H2O + ribose-5-phosphate ⇌ Phosphate + D-Ribose  (cytosol)

368. Cobalt-ABC transport (rxn05166_c0)
   H2O [cytosol] + ATP [cytosol] + Co2+ [extracellular space] → Phosphate [cytosol] + H+ [cytosol] + ADP [cytosol] + Co2+ [cytosol]
   Genes: k141_166956_2706_1015 or k141_63751_4066_3455

369. Cobalt (Co+2) ABC transporter (periplasm) (rxn08239_c0)
   H2O [cytosol] + ATP [cytosol] + Co2+ [cytosol] → Phosphate [cytosol] + H+ [cytosol] + ADP [cytosol] + Co2+ [extracellular space]
   Genes: k141_166956_2706_1015 or k141_63751_4066_3455

370. cobalt (Co+2) transport out via proton antiport (periplasm) (rxn08240_c0)
   Co2+ [cytosol] + 2 H+ [extracellular space] ⇌ 2 H+ [cytosol] + Co2+ [extracellular space]

371. nickel transport via ABC system (rxn05174_c0), EC 3.6.3.24, 7.2.2.i
   H2O [cytosol] + ATP [cytosol] + Ni2+ [extracellular space] → Phosphate [cytosol] + H+ [cytosol] + ADP [cytosol] + Ni2+ [cytosol]
   Genes: k141_149878_1095_355 or k141_166956_2706_1015 or k141_63751_4066_3455

372. Nickle (Ni+2) ABC transporter (periplasm) (rxn08989_c0)
   H2O [cytosol] + ATP [cytosol] + Ni2+ [cytosol] → Phosphate [cytosol] + H+ [cytosol] + ADP [cytosol] + Ni2+ [extracellular space]
   Genes: k141_149878_1095_355 or k141_166956_2706_1015 or k141_63751_4066_3455

373. nickle (Ni+2) transport out via proton antiport (periplasm) (rxn08990_c0)
   Ni2+ [cytosol] + 2 H+ [extracellular space] ⇌ 2 H+ [cytosol] + Ni2+ [extracellular space]
   Genes: k141_121780_427_1725

374. L-asparagine transport in via proton symport (rxn05508_c0)
   H+ [extracellular space] + L-Asparagine [extracellular space] ⇌ H+ [cytosol] + L-Asparagine [cytosol]
   Genes: k141_65307_2573_1197

375. L-asparagine transport in via proton antiport (vacuolar) (rxn13229_c0)
   H+ [extracellular space] + L-Asparagine [cytosol] → H+ [cytosol] + L-Asparagine [extracellular space]
   Genes: k141_65307_2573_1197

376. L-asparagine transport via ABC system (periplasm) (rxn08160_c0), EC 3.6.3.21
   H2O [cytosol] + ATP [cytosol] + L-Asparagine [extracellular space] → Phosphate [cytosol] + H+ [cytosol] + ADP [cytosol] + L-Asparagine [cytosol]
   Genes: k141_146642_2733_1972 or k141_178457_932_165

377. calcium efflux  via ABC system (rxn05513_c0), EC 3.6.3.-, 3.6.3.8, 7.2.2.h
   H2O [cytosol] + ATP [cytosol] + Ca2+ [cytosol] → Phosphate [cytosol] + H+ [cytosol] + ADP [cytosol] + Ca2+ [extracellular space]

378. calcium transport via ABC system (rxn10447_c0), EC 3.6.3.-
   H2O [cytosol] + ATP [cytosol] + Ca2+ [extracellular space] → Phosphate [cytosol] + H+ [cytosol] + ADP [cytosol] + Ca2+ [cytosol]

379. D-ribose-5-phosphate aldose-ketose-isomerase (rxn00777_c0), EC 5.3.1.6
   ribose-5-phosphate ⇌ D-Ribulose5-phosphate  (cytosol)

380. IMP:NAD+ oxidoreductase (rxn00834_c0), EC 1.1.1.205
   H2O + NAD + IMP ⇌ H+ + NADH + XMP  (cytosol)

381. Xanthosine-5'-phosphate:ammonia ligase (AMP-forming) (rxn00916_c0), EC 6.3.5.2, 6.3.4.1
   ATP + NH3 + XMP → PPi + 3 H+ + AMP + GMP  (cytosol)

382. Xanthosine 5'-phosphate phosphohydrolase (rxn01961_c0), EC 3.1.3.5
   H2O + XMP → Phosphate + Xanthosine  (cytosol)

383. D-Xylulose 5-phosphate D-glyceraldehyde-3-phosphate-lyase (adding phosphate; acetyl-phosphate-forming) (rxn01187_c0), EC 4.1.2.22, 4.1.2.9
   Phosphate + D-Xylulose5-phosphate → H2O + Acetylphosphate + Glyceraldehyde3-phosphate  (cytosol)

384. Sedoheptulose-7-phosphate:D-glyceraldehyde-3-phosphate glycolaldehyde transferase (rxn01200_c0), EC 2.2.1.1
   Glyceraldehyde3-phosphate + Sedoheptulose7-phosphate ⇌ D-Xylulose5-phosphate + ribose-5-phosphate  (cytosol)

385. Sedoheptulose-7-phosphate:D-glyceraldehyde-3-phosphate glycolaldehyde transferase (rxn15228_c0), EC 2.2.1.1
   Glyceraldehyde3-phosphate + Sedoheptulose7-phosphate ⇌ D-Xylulose5-phosphate + alpha-D-Ribose 5-phosphate  (cytosol)

386. ATP:D-ribose-5-phosphate diphosphotransferase (rxn15108_c0), EC 2.7.6.1
   ATP + alpha-D-Ribose 5-phosphate → H+ + AMP + PRPP  (cytosol)

387. IMP:diphosphate phospho-D-ribosyltransferase (rxn00836_c0), EC 2.4.2.8
   PRPP + HYXN → PPi + H+ + IMP  (cytosol)

388. Inosine 5'-monophosphate phosphohydrolase (rxn00831_c0), EC 3.1.3.5
   H2O + IMP → Phosphate + Inosine  (cytosol)